E. coli iJR904 (bioasp/meneco-pp): Exchange and demand reactions
Organism: an organism or community that the file does not name
164 reactions.

Boundary reactions, cytosol, leaves the system: P-Cresol; Aminoacetaldehyde; (2R,4S)-2-methyl-2,3,3,4-tetrahydroxytetrahydrofuran; Oxamate.

Boundary reactions, extraorganism, both ways: (R)-Propane-1,2-diol; (S)-Propane-1,2-diol; 1,4-alpha-D-glucan; 2',3'-Cyclic AMP; 2',3'-Cyclic CMP; 2',3'-Cyclic GMP; 2',3'-Cyclic UMP; 2,3-diaminopropionate; Meso-2,6-Diaminoheptanedioate; 3,4-Dihydroxyphenylacetaldehyde; 3 AMP C10H12N5O7P; 3 CMP C9H12N3O8P; Guanosine 3 phosphate C10H12N5O8P; 3-hydroxycinnamic acid; 3-Hydroxypropanoate; 3-(3-hydroxy-phenyl)propionate; 3 UMP C9H11N2O9P; 5-Dehydro-D-gluconate; 5-Methylthio-D-ribose; L-alanine-D-glutamate; L-alanine-D-glutamate-meso-2,6-diaminoheptanedioate; L-alanine-D-glutamate-meso-2,6-diaminoheptanedioate-D-alanine; L-alanine-L-glutamate; N-Acetyl-D-galactosamine 1-phosphate; N-Acetyl-D-glucosamine 1-phosphate; N-Acetylmuramate; 4-Amino-4-deoxy-L-arabinose modified core oligosaccharide lipid A; O-Acetyl-L-serine; Silver; ala-B; ala-D; ala-L; all-D; N-Acetyl-D-glucosamine(anhydrous)N-Acetylmuramic acid; arab-L; Aerobactin minus Fe3; arbtn-fe3; arg-L; ascb-L; asn-L; asp-L; Core oligosaccharide lipid A; Core oligosaccharide lipid A diphosphate; Coprogen; cpgn-un; crn-D; Cu+; Hydrogen cyanide; cys-D; cys-L; dad-2; DAMP C10H12N5O6P; Decanoate (n-C10:0); DCMP C9H12N3O7P; DGMP C10H12N5O7P; Dihydroxyacetone; DIMP C10H12N4O7P; DUMP C9H11N2O8P; (enterobacterial common antigen)x4 core oligosaccharide lipid A; Phosphoethanolamine KDO(2)-lipid (A); Enterochelin; D-Fructose 6-phosphate; Fe(III)dicitrate; Ferric 2,3-dihydroxybenzoylserine; Fe(III)hydroxamate; fe3hox-un; fecrm-un; Fe-enterobactin; Generic ferrioxamine-Fe-III; feoxam-un; Fructoselysine; fuc-L; Fusidic acid; D-Glucose 1-phosphate; Sn-Glycero-3-phosphocholine; Sn-Glycero-3-phosphoethanolamine; Glycerophosphoglycerol; Sn-Glycero-3-phospho-1-inositol; Glycerophosphoserine; gal-bD; galct-D; galctn-D; galctn-L; D-Glucosamine 6-phosphate; GDP C10H12N5O11P2; glc-D; D-Glucuronate 1-phosphate; gln-L; glu-L; D-Glyceraldehyde; (R)-Glycerate; Glycerol 2-phosphate; GMP C10H12N5O8P; Hepta-acylated core oligosaccharide lipid A (E. coli); Hepta-acylated KDO(2)-lipid (A); Hexadecenoate (n-C16:1); his-L; hom-L; Hexanoate (n-C6:0); idon-L; ile-L; IMP C10H11N4O8P; lac-D; lac-L; leu-L; KDO(2)-lipid (A); Cold adapted KDO(2)-lipid (A); Lipoate; lys-L; lyx-L; mal-L; Maltopentaose; 2(alpha-D-Mannosyl)-D-glycerate; met-D; met-L; metsox-R-L; metsox-S-L; Minocycline; Myo-Inositol hexakisphosphate; S-Methyl-L-methionine; Novobiocin; (O16 antigen)x4 core oligosaccharide lipid A; Superoxide anion; Octanoate (n-C8:0); Phenylacetaldehyde; phe-L; (R)-Pantothenate; pro-L; L-Prolinylglycine; Psicoselysine; pser-L; Quinate; Alpha-D-Ribose 5-phosphate; Rifampin; rib-D; sbt-D; ser-D; Selenite; Sulfur dioxide; tartr-D; tartr-L; Thiocyanate; thr-L; L-Threonine O-3-phosphate; trp-L; Tetradecenoate (n-C14:1); Tetracycline; Tungstate; tyr-L; Phosphotyrosine.

Boundary reactions, extraorganism, both ways: UDP-N-acetyl-D-glucosamine; UDP-N-acetyl-D-galactosamine; UDPglucose; UDPgalactose; UDP-D-glucuronate; UMP C9H11N2O9P; val-L; Xanthosine 5'-phosphate; xyl-D; xylu-L.